Transport, Outer Membrane in an organism or community that the file does not name
Subsystem of iECOK1_1307 (pascalaldo/bigg_models_data), a genome-scale metabolic model of an organism or community that the file does not name. It holds 43 reactions and 24 genes.
The model file names no subsystems; reactions are grouped by the subsystem or pathway that their identifiers have in BiGG, VMH, KEGG or MetaCyc, so a group may be only a fragment of its pathway.

- 1,4-alpha-D-glucan [extracellular space] => 1,4-alpha-D-glucan [periplasm]. 1,4-alpha-D-glucan transport via diffusion (extracellular to periplasm) irreversible (EC 2.4.1.161), encoded by ECOK1_4522.
- N-Acetylneuraminate [extracellular space] <=> N-Acetylneuraminate [periplasm]. N-acetylneuraminate transport via diffusion (extracellular to periplasm), encoded by ECOK1_4809 or ECOK1_0996 or ECOK1_2450.
- Adenosine [extracellular space] <=> Adenosine [periplasm]. adenosine transport via diffusion (extracellular to periplasm), encoded by ECOK1_0391.
- aerobactin minus Fe3 [periplasm] + H+ [periplasm] => aerobactin minus Fe3 [extracellular space] + H+ [cytosol]. aerobactin secretion (to extracellular), no gene assigned.
- Aerobactin [extracellular space] + H+ [periplasm] => Aerobactin [periplasm] + H+ [cytosol]. aerobactin transport via ton system (extracellular), no gene assigned.
- Chloramphenicol [periplasm] + H+ [periplasm] => Chloramphenicol [extracellular space] + H+ [cytosol]. Chloramphenicol transport via TolC system, encoded by ECOK1_0445 and ECOK1_2777 and ECOK1_3463.
- coprogen [extracellular space] + H+ [periplasm] => coprogen [periplasm] + H+ [cytosol]. Coprogen transport via ton system (extracellular), encoded by ECOK1_1209 and (ECOK1_1407 and ECOK1_3422 and ECOK1_3423).
- Cu+ [cytosol] + H+ [extracellular space] => Cu+ [extracellular space] + H+ [cytosol]. copper transport out via proton antiport, encoded by ECOK1_0581 and ECOK1_0582 and ECOK1_0583 and ECOK1_0584.
- Deoxyadenosine [extracellular space] <=> Deoxyadenosine [periplasm]. deoxyadenosine transport via diffusion (extracellular to periplasm), encoded by ECOK1_0391.
- Deoxycytidine [extracellular space] <=> Deoxycytidine [periplasm]. deoxycytidine transport via diffusion (extracellular to periplasm), encoded by ECOK1_0391.
- Dodecanoate (n-C12:0) [extracellular space] => Dodecanoate (n-C12:0) [periplasm]. Fatty acid (dodecanoate) transport via facilitated irreversible diffusion (extracellular to periplasm), encoded by ECOK1_2625.
- doxorubicin [periplasm] + H+ [periplasm] => doxorubicin [extracellular space] + H+ [cytosol]. Doxorubicin transport via TolC system, encoded by ECOK1_0445 and ECOK1_2777 and ECOK1_3463.
- Deoxyuridine [extracellular space] <=> Deoxyuridine [periplasm]. deoxyuridine transport via diffusion (extracellular to periplasm), encoded by ECOK1_0391.
- ferric 2,3-dihydroxybenzoylserine [extracellular space] + H+ [periplasm] => ferric 2,3-dihydroxybenzoylserine [periplasm] + H+ [cytosol]. ferric 2,3-dihydroxybenzoylserine transport via ton system (extracellular), encoded by (ECOK1_0808 and (ECOK1_1407 and ECOK1_3422 and ECOK1_3423)) or (ECOK1_2387 and (ECOK1_1407 and ECOK1_3422 and ECOK1_3423)).
- Fe(III)hydroxamate [extracellular space] + H+ [periplasm] => Fe(III)hydroxamate [periplasm] + H+ [cytosol]. Fe(III)hydroxamine transport via ton system (extracellular), encoded by ECOK1_0153 and (ECOK1_1407 and ECOK1_3422 and ECOK1_3423).
- Ferrichrome [extracellular space] + H+ [periplasm] => Ferrichrome [periplasm] + H+ [cytosol]. ferrichrome transport via ton system (extracellular), encoded by ECOK1_0153 and (ECOK1_1407 and ECOK1_3422 and ECOK1_3423).
- Fe-enterobactin [extracellular space] + H+ [periplasm] => Fe-enterobactin [periplasm] + H+ [cytosol]. Fe-enterobactin transport via ton system (extracellular), encoded by ECOK1_0594 and (ECOK1_1407 and ECOK1_3422 and ECOK1_3423).
- ferroxamine [extracellular space] + H+ [periplasm] => ferroxamine [periplasm] + H+ [cytosol]. ferroxamine transport via ton system (extracellular), encoded by ECOK1_0153 and (ECOK1_1407 and ECOK1_3422 and ECOK1_3423).
- fusidic acid [periplasm] + H+ [periplasm] => fusidic acid [extracellular space] + H+ [cytosol]. Fusidic acid transport via TolC system, encoded by ECOK1_0445 and ECOK1_2777 and ECOK1_3463.
- Guanine [extracellular space] <=> Guanine [periplasm]. Guanine transport via diffusion (extracellular to periplasm), encoded by ECOK1_0391.
- Hexadecanoate (n-C16:0) [extracellular space] => Hexadecanoate (n-C16:0) [periplasm]. Hexadecanoate transport via facilitated irreversible diffusion (extracellular to periplasm), encoded by ECOK1_2625.
- Hexadecenoate (n-C16:1) [extracellular space] => Hexadecenoate (n-C16:1) [periplasm]. Hexadecenoate transport via facilitated irreversible diffusion (extracellular to periplasm), encoded by ECOK1_2625.
- Inosine [extracellular space] <=> Inosine [periplasm]. inosine transport via diffusion (extracellular to periplasm), encoded by ECOK1_0391.
- Maltohexaose [extracellular space] => Maltohexaose [periplasm]. maltohexaose transport via diffusion (extracellular to periplasm) irreversible, encoded by ECOK1_4522.
- Maltopentaose [extracellular space] => Maltopentaose [periplasm]. maltopentaoseMaltotriose transport via diffusion (extracellular to periplasm) irreversible, encoded by ECOK1_4522.
- Maltotriose [extracellular space] => Maltotriose [periplasm]. Maltotriose transport via diffusion (extracellular to periplasm) irreversible, encoded by ECOK1_4522.
- Maltotetraose [extracellular space] => Maltotetraose [periplasm]. maltotetraoseMaltotriose transport via diffusion (extracellular to periplasm) irreversible, encoded by ECOK1_4522.
- Maltose [extracellular space] => Maltose [periplasm]. maltoseMaltotriose transport via diffusion (extracellular to periplasm) irreversible, encoded by ECOK1_4522.
- H+ [periplasm] + minocycline [periplasm] => H+ [cytosol] + minocycline [extracellular space]. Minocycline transport via TolC system, encoded by ECOK1_0445 and ECOK1_2777 and ECOK1_3463.
- myo-Inositol hexakisphosphate [extracellular space] => myo-Inositol hexakisphosphate [periplasm]. myo-inositol phosphate transport via diffusion (extracellular to periplasm), no gene assigned.
- octadecanoate (n-C18:0) [extracellular space] => octadecanoate (n-C18:0) [periplasm]. Octadecanoate transport via facilitated irreversible diffusion (extracellular to periplasm), encoded by ECOK1_2625.
- octadecenoate (n-C18:1) [extracellular space] => octadecenoate (n-C18:1) [periplasm]. Octadecenoate (n-C18:1) transport via facilitated irreversible diffusion (extracellular to periplasm), encoded by ECOK1_2625.
- Protoheme [periplasm] => Protoheme [extracellular space]. protoheme transport irreversible out via diffusion (periplasm to extracellular), no gene assigned.
- tetradecanoate (n-C14:0) [extracellular space] => tetradecanoate (n-C14:0) [periplasm]. Tetradecanoate transport via facilitated irreversible diffusion (extracellular to periplasm), encoded by ECOK1_2625.
- tetradecenoate (n-C14:1) [extracellular space] => tetradecenoate (n-C14:1) [periplasm]. Tetradecenoate transport via facilitated irreversible diffusion (extracellular to periplasm), encoded by ECOK1_2625.
- H+ [periplasm] + tetracycline [periplasm] => H+ [cytosol] + tetracycline [extracellular space]. Tetracycline transport via TolC system, encoded by ECOK1_0445 and ECOK1_2777 and ECOK1_3463.
- Uridine [extracellular space] <=> Uridine [periplasm]. uridine transport via diffusion (extracellular to periplasm), encoded by ECOK1_0391.
- H+ [periplasm] + Salmochelin-S4-Fe-III [extracellular space] => H+ [cytosol] + Salmochelin-S4-Fe-III [periplasm]. Salmochelin S4 Fe III transport via ton system extracellular, encoded by (ECOK1_2387 or ECOK1_1107) and (ECOK1_1407 and ECOK1_3422 and ECOK1_3423).
- 4-Hydroxyphenylacetate [extracellular space] <=> 4-Hydroxyphenylacetate [periplasm]. 4-hydroxyphenylacetate transport via diffusion (extracellular to periplasm), encoded by ECOK1_0264 or ECOK1_0996 or ECOK1_1562 or ECOK1_2450.
- novobiocin [extracellular space] <=> novobiocin [periplasm]. Novobiocin transport via diffusion (extracellular to periplasm), spontaneous (no gene).
- H+ [periplasm] + novobiocin [periplasm] => H+ [cytosol] + novobiocin [extracellular space]. Novobiocin transport via TolC system, encoded by ECOK1_0445 and ECOK1_2777 and ECOK1_3463.
- rifampin [extracellular space] <=> rifampin [periplasm]. Rifampin transport via diffusion (extracellular to periplasm), spontaneous (no gene).
- H+ [periplasm] + rifampin [periplasm] => H+ [cytosol] + rifampin [extracellular space]. Rifampin transport via TolC system, encoded by ECOK1_0445 and ECOK1_2777 and ECOK1_3463.

Genes: ECOK1_4522, ECOK1_4809, ECOK1_0996, ECOK1_2450, ECOK1_0391, ECOK1_0445, ECOK1_2777, ECOK1_3463, ECOK1_1209, ECOK1_1407, ECOK1_3422, ECOK1_3423, ECOK1_0581, ECOK1_0582, ECOK1_0583, ECOK1_0584, ECOK1_2625, ECOK1_0808, ECOK1_2387, ECOK1_0153, ECOK1_0594, ECOK1_1107, ECOK1_0264, ECOK1_1562